Pathway: Nitrogen cycle - Flavobacterium pectinovorum
KEGG pathway fpec01310
Organism: Flavobacterium pectinovorum (Prokaryotes > Bacteria > Bacteroidota > Flavobacterium)
The steps and any description are KEGG's general ones. This genome's genes are matched to them by orthology.
Class: Pathway map

This map is essentially the same as map00910 Nitrogen metabolism, but an emphasis here is how chemical compounds are transformed as a biogeochemical cycle and how different microorganisms are involved in specific transformation processes represented by KEGG module M numbers. They include: nitrogen fixation of converting atmospheric nitrogen to ammonia by diazotrophs, such as Rhizobium and Klebsiella, nitrification or oxidation of ammonia to nitrite and nitrate by denitrifying bacteria, such as Nitrosospira, denitrification or reduction of nitrate ultimately to molecular nitrogen by denitrifying bacteria, such as Pseudomonas, dissimilatory nitrate reduction from nitrate to ammonia by many bacteria including Enterobacteria, and annamox or anaerobic ammonium oxidation for conversion of nitrite and ammonium ion directly to molecular nitrogen by certain Planctomycetota. In the nitrogen cycle, eukaryotes are involved only in the energy-consuming assimilatory nitrate reduction. More details of organism groups responsible for each transformation step can be viewed from Taxonomy mapping.

Assimilatory nitrate reduction, nitrate => ammonia (module M00531, complete in this genome)
1) Nitrate => Nitrite. Nitrite + H2O + 2 Oxidized ferredoxin <=> Nitrate + 2 Reduced ferredoxin (R00791, EC 1.7.7.2). Catalysed by ferredoxin-nitrate reductase: Q1W71_09310. Alternatively: Nitrite + Acceptor + H2O <=> Nitrate + Reduced acceptor (R00798, EC 1.7.99.-). Catalysed by assimilatory nitrate reductase catalytic subunit: Q1W71_09385.
2) Nitrite => Ammonia. Ammonia + 2 H2O + 6 Oxidized ferredoxin <=> Nitrite + 6 Reduced ferredoxin + 6 H+ (R00790, EC 1.7.7.1). Catalysed by ferredoxin-nitrite reductase: Q1W71_19785. Alternatively: Ammonia + 3 NAD+ + 2 H2O <=> Nitrite + 3 NADH + 3 H+ (R00787, EC 1.7.1.15). Catalysed by nitrite reductase (NADH) large subunit: nirB (Q1W71_09235); nitrite reductase (NADH) small subunit: nirD (Q1W71_09240).

Further reactions
* Nitrite => Nitric oxide. Nitric oxide + H2O + Ferricytochrome c <=> Nitrite + Ferrocytochrome c + H+ (R00783, EC 1.7.2.1). Catalysed by nitrite reductase (NO-forming): nirK (Q1W71_00145).
* Nitrite => Nitric oxide. Nitric oxide + H2O + Oxidized azurin <=> Nitrite + Reduced azurin + H+ (R00785, EC 1.7.2.1). Catalysed by nitrite reductase (NO-forming): nirK.

Modules complete in this genome
* Assimilatory nitrate reduction, nitrate => ammonia (M00531)
